SRR9222442.asm1 (Gibbons-Lab/2021_microbiome_course_data): Citric Acid Cycle
Organism: an organism or community that the file does not name
18 reactions and 26 genes.
The model file names no subsystems; reactions are grouped by the subsystem or pathway that their identifiers have in BiGG, VMH, KEGG or MetaCyc, so a group may be only a fragment of its pathway.

- CoA + S Succinyldihydrolipoamide => Dihydrolipoamide + Succinyl-CoA in the cytosol. Oxoglutarate dehydrogenase (dihydrolipoamide S-succinyltransferase) (EC 2.3.1.61), encoded by k141_811_91. MetaNetX MNXR95656.
- ATP + CoA + Succinate <=> ADP + Phosphate + Succinyl-CoA in the cytosol. Succinyl-CoA synthetase (ADP-forming) (EC 6.2.1.5), encoded by k141_811_93 or (k141_811_92 and k141_811_93). Rhea 17661, 17662; KEGG R00405; MetaNetX MNXR104635.
- FADH2 + Fumarate => FAD + Succinate in the cytosol. FRD (EC 1.3.5.1), encoded by (k141_1099_30 and k141_1099_31) or (k141_811_88 and k141_811_89). Rhea 30343, 30344; KEGG R00408; MetaNetX MNXR99636.
- 2-Demethylmenaquinol 8 + Fumarate => 2-Demethylmenaquinone 8 + Succinate in the cytosol. Fumarate reductase (EC 1.3.99.1), encoded by k141_811_88 or (k141_811_88 and k141_811_89) or (k141_1099_28 and k141_1099_29 and k141_1099_30 and k141_1099_31) or (k141_811_86 and k141_811_87 and k141_811_88 and k141_811_89). MetaNetX MNXR99639.
- Fumarate + H2O <=> L-Malate in the cytosol. Fumarase (EC 4.2.1.2), encoded by k141_789_127. Rhea 12460, 12461; KEGG R01082; MetaNetX MNXR99705.
- L-Malate + NAD+ <=> H+ + NADH + Oxaloacetate in the cytosol. Malate dehydrogenase (EC 1.1.1.299, 1.1.1.37), encoded by k141_274_49. Rhea 21432, 21433; KEGG R00342; MetaNetX MNXR101439.
- Acetyl-CoA + H2O + Oxaloacetate => Citrate + CoA + H+ in the cytosol. Citrate synthase (EC 2.3.3.1, 2.3.3.16, 2.3.3.3), encoded by k141_811_85. Rhea 16845, 16846; KEGG R00351; MetaNetX MNXR96920.
- Citrate <=> Isocitrate in the cytosol. Aconitate hydratase (EC 4.2.1.3), encoded by k141_299_42 or k141_299_43 or k141_299_82 or k141_645_401. Rhea 10336, 10337; KEGG R01324; MetaNetX MNXR95384.
- Cis-Aconitate + H2O <=> Isocitrate in the cytosol. Aconitase (half-reaction B, Isocitrate hydro-lyase) (EC 4.2.1.3), encoded by k141_299_42 or k141_299_82 or k141_645_401. Rhea 22144, 22145; KEGG R01900; MetaNetX MNXR95387.
- Isocitrate + NADP+ <=> 2-Oxoglutarate + CO2 + NADPH in the cytosol. Isocitrate dehydrogenase (NADP) (EC 1.1.1.42), encoded by k141_681_178. Rhea 19629, 19630; KEGG R00267; MetaNetX MNXR100781.
- 2-Oxoglutarate + CoA + NAD+ => CO2 + NADH + Succinyl-CoA in the cytosol. 2-Oxogluterate dehydrogenase (EC 1.2.1.52, 1.2.4.2, 1.8.1.4, 2.3.1.61), encoded by (k141_111_6 and k141_299_81) or (k141_811_90 and k141_811_91) or (k141_299_81 and k141_811_90 and k141_811_91). Rhea 27786, 27787; KEGG R08549; MetaNetX MNXR95655.
- 2-Oxoglutarate + CoA + 2 Oxidized ferredoxin => CO2 + 2 Reduced ferredoxin + H+ + Succinyl-CoA in the cytosol. MNXR84838, encoded by k141_811_90.
- 2-Oxoglutarate + H+ => CO2 + Succinic semialdehyde in the cytosol. 2 oxoglutarate decarboxylase (EC 4.1.1.71), encoded by k141_208_20 or k141_681_87 or k141_811_90. Rhea 10524, 10525; KEGG R00272; MetaNetX MNXR102243.
- Citrate <=> Cis-Aconitate + H2O in the cytosol. Aconitase (half-reaction A, Citrate hydro-lyase) (EC 4.2.1.3), encoded by k141_299_42 or k141_299_82 or k141_645_401. Rhea 10228, 10229; KEGG R01325; MetaNetX MNXR95386.
- L-Malate + Ubiquinone-8 => Oxaloacetate + Ubiquinol-8 in the cytosol. Malate dehydrogenase (ubiquinone 8 as acceptor), encoded by k141_299_155. Rhea 29083, 29084; MetaNetX MNXR101440.
- L-Malate + Menaquinone 8 => Menaquinol 8 + Oxaloacetate in the cytosol. Malate dehydrogenase (menaquinone 8 as acceptor), encoded by k141_299_155. Rhea 29087, 29088; MetaNetX MNXR101441.
- Fumarate + Menaquinol 8 => Menaquinone 8 + Succinate in the cytosol. Fumarate reductase, encoded by k141_811_88 or (k141_811_88 and k141_811_89) or (k141_1099_28 and k141_1099_29 and k141_1099_30 and k141_1099_31) or (k141_811_86 and k141_811_87 and k141_811_88 and k141_811_89). Rhea 29215, 29216; MetaNetX MNXR99637.
- FADH2 + Fumarate => FAD + Succinate in the cytosol. Succinate dehydrogenase (EC 1.3.5.1), encoded by k141_299_117 or (k141_1099_30 and k141_1099_31) or (k141_811_88 and k141_811_89) or (k141_811_86 and k141_811_87 and k141_811_88 and k141_811_89). Rhea 30343, 30344; KEGG R00408; MetaNetX MNXR99636.

Genes: k141_299_42, k141_299_43, k141_299_82, k141_645_401, k141_111_6, k141_299_81, k141_811_90, k141_811_91, k141_811_85, k141_1099_30, k141_1099_31, k141_811_88, k141_811_89, k141_1099_28, k141_1099_29, k141_811_86, k141_811_87, k141_789_127, k141_681_178, k141_274_49, k141_299_155, k141_208_20, k141_681_87, k141_299_117, k141_811_93, k141_811_92